Cholesterol metabolism in Faecalibacterium cf. prausnitzii KLE1255
Subsystem of AGORA 1.03 Faecalibacterium cf. prausnitzii KLE1255, a genome-scale metabolic model of Faecalibacterium cf. prausnitzii KLE1255. It holds 3 reactions and 2 genes.

reaction | equation | compartment | EC | gene rule | PMID
Dimethylallyltranstransferase | Dimethylallyl diphosphate + Isopentenyl diphosphate -> Geranyl diphosphate + Diphosphate | cytosol | 2.5.1.1 | 748224.3.peg.1291 | -
Geranyltranstransferase | Geranyl diphosphate + Isopentenyl diphosphate -> Farnesyl diphosphate + Diphosphate | cytosol | 2.5.1.10 | 748224.3.peg.1291 | -
Farnesyltranstransferase | Farnesyl diphosphate + Isopentenyl diphosphate -> 2-trans,6-trans,10-trans-geranylgeranyl diphosphate(3-) + Diphosphate | cytosol | 2.5.1.29 | 748224.3.peg.854 | -